One subsystem of Gut microbiome atlas model msp_0985, a genome-scale metabolic model of [Mycoplasma] sp. CAG:472 (metagenomic species pangenome msp_0985): 5 reactions.
The model file names no subsystems; reactions are grouped by the subsystem or pathway that their identifiers have in BiGG, VMH, KEGG or MetaCyc, so a group may be only a fragment of its pathway.

- H2O + L-Arginine → NH3 + Citrulline in the cytosol. L-Arginine iminohydrolase (EC 3.5.3.6), no gene assigned.
- L-Arginine + H+ → CO2 + Agmatine in the cytosol. L-Arginine carboxy-lyase (EC 4.1.1.19), no gene assigned.
- H2O + Agmatine → NH3 + N-Carbamoylputrescine in the cytosol. Agmatine iminohydrolase (EC 3.5.3.12), no gene assigned.
- H2O + 2 H+ + N-Carbamoylputrescine → CO2 + NH3 + Putrescine in the cytosol. N-Carbamoylputrescine amidohydrolase (EC 3.5.1.53), no gene assigned.
- Ornithine + Carbamoylphosphate → Phosphate + 2 H+ + Citrulline in the cytosol. Carbamoyl-phosphate:L-ornithine carbamoyltransferase (EC 2.1.3.3), no gene assigned.

Subsystem: Arginine and proline metabolism